A KEGG organism pathway
Organism: Burkholderia thailandensis 2003015869 (Prokaryotes > Bacteria > Betaproteobacteria > Burkholderia)
The steps and any description are KEGG's general ones. This genome's genes are matched to them by orthology.

Reactions
* 5-Oxopentanoate <=> Glutarate. 5-Oxopentanoate + NAD+ + H2O <=> Glutarate + NADH + H+ (R02401, EC 1.2.1.20). Catalysed by succinate-semialdehyde dehydrogenase / glutarate-semialdehyde dehydrogenase: gabD (DR62_4638).
* Glutarate => Glutaryl-CoA. Glutarate + Succinyl-CoA <=> Glutaryl-CoA + Succinate (R13035, EC 2.8.3.-). Catalysed by glutaryl-CoA transferase: DR62_2582.
* Glutaryl-CoA => Crotonoyl-CoA. Glutaryl-CoA + Electron-transferring flavoprotein <=> Crotonoyl-CoA + Reduced electron-transferring flavoprotein + CO2 (R02488, EC 1.3.8.6). Catalysed by glutaryl-CoA dehydrogenase: DR62_472.
* Crotonoyl-CoA => (S)-3-Hydroxybutanoyl-CoA. (S)-3-Hydroxybutanoyl-CoA <=> Crotonoyl-CoA + H2O (R03026, EC 4.2.1.17). Catalysed by enoyl-CoA hydratase: DR62_767; 3-hydroxyacyl-CoA dehydrogenase / enoyl-CoA hydratase / 3-hydroxybutyryl-CoA epimerase: DR62_1251.
* (S)-3-Hydroxybutanoyl-CoA <=> Acetoacetyl-CoA. (S)-3-Hydroxybutanoyl-CoA + NAD+ <=> Acetoacetyl-CoA + NADH + H+ (R01975, EC 1.1.1.35). Catalysed by 3-hydroxyacyl-CoA dehydrogenase / enoyl-CoA hydratase / 3-hydroxybutyryl-CoA epimerase: DR62_1251.
* Acetoacetyl-CoA => Acetyl-CoA. 2 Acetyl-CoA <=> CoA + Acetoacetyl-CoA (R00238, EC 2.3.1.9). Catalysed by acetyl-CoA C-acetyltransferase: DR62_1250, DR62_1538, DR62_2975, DR62_2980.
* L-Lysine <=> D-Lysine (R00460, EC 5.1.1.10). Catalysed by amino-acid racemase: DR62_3816.
* D-Lysine <=> 6-Amino-2-oxohexanoate (R13034). Catalysed by D-lysine oxidase: DR62_4298.
* Delta1-Piperideine-2-carboxylate => L-Pipecolate. L-Pipecolate + NADP+ <=> Delta1-Piperideine-2-carboxylate + NADPH + H+ (R02203, EC 1.5.1.1, 1.5.1.21). Catalysed by delta1-piperideine-2-carboxylate reductase: DR62_4591; 1-piperideine-2-carboxylate/1-pyrroline-2-carboxylate reductase [NAD(P)H]: DR62_3540.
* L-2-Aminoadipate 6-semialdehyde <=> L-2-Aminoadipate (R13037). Catalysed by L-aminoadipate-semialdehyde dehydrogenase: DR62_3436.
* [Dihydrolipoyllysine-residue succinyltransferase] S-glutaryldihydrolipoyllysine => Glutaryl-CoA. Glutaryl-CoA + Enzyme N6-(dihydrolipoyl)lysine <=> CoA + [Dihydrolipoyllysine-residue succinyltransferase] S-glutaryldihydrolipoyllysine (R02571, EC 2.3.1.61). Catalysed by 2-oxoglutarate dehydrogenase E2 component (dihydrolipoamide succinyltransferase): DR62_2685.
* Enzyme N6-(dihydrolipoyl)lysine => Enzyme N6-(lipoyl)lysine. Enzyme N6-(dihydrolipoyl)lysine + NAD+ <=> Enzyme N6-(lipoyl)lysine + NADH + H+ (R07618, EC 1.8.1.4). Catalysed by dihydrolipoyl dehydrogenase: DR62_2686, DR62_3343, DR62_4818.
* 5-Aminopentanal => 5-Aminopentanoate. 5-Aminopentanal + NAD+ + H2O <=> 5-Aminopentanoate + NADH + H+ (R12215, EC 1.2.1.19). Catalysed by aminobutyraldehyde dehydrogenase: DR62_4611.
* D-Lysine <=> 6-Amino-2-oxohexanoate. D-Lysine + 2-Oxo acid <=> 6-Amino-2-oxohexanoate + D-Amino acid (R02851, EC 2.6.1.21). Catalysed by D-alanine transaminase: DR62_1575.
* Delta1-Piperideine-2-carboxylate => L-Pipecolate. L-Pipecolate + NAD+ <=> Delta1-Piperideine-2-carboxylate + NADH + H+ (R02201, EC 1.5.1.1). Catalysed by 1-piperideine-2-carboxylate/1-pyrroline-2-carboxylate reductase [NAD(P)H]: DR62_3540.
* 4-Trimethylammoniobutanal => 4-Trimethylammoniobutanoate. 4-Trimethylammoniobutanal + NAD+ + H2O <=> 4-Trimethylammoniobutanoate + NADH + H+ (R03283, EC 1.2.1.3). Catalysed by aldehyde dehydrogenase (NAD+): DR62_2088, DR62_2965.

Compounds on the reference map, across all species
Acetyl-CoA; 2-Oxoglutarate; Glycine; Succinate; L-Lysine; Thiamin diphosphate; Butanoyl-CoA; Acetoacetate; 2-Oxoadipate; Acetoacetyl-CoA; L-Pipecolate; 5-Aminopentanoate; N6-(L-1,3-Dicarboxypropyl)-L-lysine; (S)-2,3,4,5-Tetrahydropyridine-2-carboxylate; Carnitine; Glutarate; Glutaryl-CoA; D-Lysine; Crotonoyl-CoA; L-2-Aminoadipate; 5-Aminopentanamide; (R)-2-Hydroxyglutarate; (3S)-3,6-Diaminohexanoate; (S)-3-Hydroxybutanoyl-CoA; 4-Trimethylammoniobutanal; 4-Trimethylammoniobutanoate; (3S,5S)-3,5-Diaminohexanoate; Procollagen 5-hydroxy-L-lysine; (3S)-3-Hydroxy-N6,N6,N6-trimethyl-L-lysine; Cadaverine; Protein lysine; N6-Acetyl-L-lysine; 5-Acetamidopentanoate; (S)-2-Hydroxyglutarate; 6-Amino-2-oxohexanoate; 5-Oxopentanoate; 5-Phosphooxy-L-lysine; (S)-5-Amino-3-oxohexanoic acid; N6,N6,N6-Trimethyl-L-lysine; D-Lysopine; L-2-Aminoadipate 6-semialdehyde; Delta1-Piperideine-2-carboxylate; 5-(D-Galactosyloxy)-L-lysine-procollagen; (2R,5S)-2,5-Diaminohexanoate; L-3-Aminobutyryl-CoA; Protein N6-methyl-L-lysine; Protein N6,N6-dimethyl-L-lysine; Protein N6,N6,N6-trimethyl-L-lysine; 6-Acetamido-2-oxohexanoate; 2-Amino-5-oxohexanoate; [Dihydrolipoyllysine-residue succinyltransferase] S-glutaryldihydrolipoyllysine; 5-Aminopentanal; Enzyme N6-(lipoyl)lysine; Enzyme N6-(dihydrolipoyl)lysine; L-Hydroxylysine; 4-Carboxy-1-hydroxybutyryl-ThPP

Name of this pathway: Lysine degradation - Burkholderia thailandensis 2003015869
KEGG pathway btha00310
Class: Metabolism > Amino acid metabolism

Related pathways
* Citrate cycle (TCA cycle); Lysine biosynthesis; Penicillin and cephalosporin biosynthesis; Biotin metabolism
